Glycerophospholipid metabolism in Escherichia coli O111 H8 str CVM9570 (part 2 of 2)
Subsystem of AGORA2 Escherichia coli O111 H8 str CVM9570, a genome-scale metabolic model of Escherichia coli O111 H8 str CVM9570, version 2.01. It holds 178 reactions and 29 genes.

88. isohexadecanoyl-Phosphatidylglycerophosphate phosphohydrolase, EC 3.1.3.27
   H2O + Phosphatidylglycerophosphate (14-methylpentadecanoyl, iso-C16) -> Phosphatidylglycerol (14-methylpentadecanoyl, iso-C16) + phosphate  (cytosol)
   Genes: BD98_RS10855 or BD98_RS22720

89. isoheptadecanoyl-CDPdiacylglycerol-serine O-phosphatidyltransferase, EC 2.7.8.8
   CDP-1,2-diisoheptadecanoylglycerol (15-methyl-hexadecanoyl, iso-C17) + L-serine -> CMP + H+ + Phosphatidylserine (15-methyl-hexadecanoyl, iso-C17)  (cytosol)
   Genes: BD98_RS06710

90. isoheptadecanoyl-phosphatidylserine decarboxylase, EC 4.1.1.65
   H+ + Phosphatidylserine (15-methyl-hexadecanoyl, iso-C17) -> CO2 + Phosphatidylethanolamine (15-methyl-hexadecanoyl, iso-C17)  (cytosol)
   Genes: BD98_RS08490

91. 6-carboxyhexanoate-CoA ligase, EC 6.2.1.14
   ATP + CoA + Pimelate -> AMP + Pimeloyl-CoA + Diphosphate  (cytosol)

92. diacylglycerol kinase (n-C12:0), EC 2.7.1.107
   1,2-Diacyl-sn-glycerol (didodecanoyl, n-C12:0) + ATP -> ADP + H+ + 1,2-didodecanoyl-sn-glycerol 3-phosphate  (cytosol)
   Genes: BD98_RS03745 or BD98_RS10200

93. CDP-diacylglycerol synthetase (n-C12:0), EC 2.7.7.41
   CTP + H+ + 1,2-didodecanoyl-sn-glycerol 3-phosphate -> CDP-1,2-didodecanoylglycerol + Diphosphate  (cytosol)
   Genes: BD98_RS23480 or BD98_RS25955

94. CDP-Diacylglycerol pyrophostatase (n-C12:0), EC 3.6.1.26
   CDP-1,2-didodecanoylglycerol + H2O -> CMP + 2 H+ + 1,2-didodecanoyl-sn-glycerol 3-phosphate  (cytosol)
   Genes: BD98_RS11665

95. Phosphatidylserine syntase (n-C12:0), EC 2.7.8.8
   CDP-1,2-didodecanoylglycerol + L-serine -> CMP + H+ + phosphatidylserine (didodecanoyl, n-C12:0)  (cytosol)
   Genes: BD98_RS06710

96. Phosphatidylserine decarboxylase (n-C12:0), EC 4.1.1.65
   H+ + phosphatidylserine (didodecanoyl, n-C12:0) -> CO2 + phosphatidylethanolamine (didodecanoyl, n-C12:0)  (cytosol)
   Genes: BD98_RS08490

97. diacylglycerol kinase (n-C14:0), EC 2.7.1.107
   1,2-Diacyl-sn-glycerol (ditetradecanoyl, n-C14:0) + ATP -> ADP + H+ + 1,2-ditetradecanoyl-sn-glycerol 3-phosphate  (cytosol)
   Genes: BD98_RS10200 or BD98_RS03745

98. CDP-diacylglycerol synthetase (n-C14:0), EC 2.7.7.41
   CTP + H+ + 1,2-ditetradecanoyl-sn-glycerol 3-phosphate -> CDP-1,2-ditetradecanoylglycerol + Diphosphate  (cytosol)
   Genes: BD98_RS25955 or BD98_RS23480

99. CDP-Diacylglycerol pyrophostatase (n-C14:0), EC 3.6.1.26
   CDP-1,2-ditetradecanoylglycerol + H2O -> CMP + 2 H+ + 1,2-ditetradecanoyl-sn-glycerol 3-phosphate  (cytosol)
   Genes: BD98_RS11665

100. Phosphatidylserine syntase (n-C14:0), EC 2.7.8.8
   CDP-1,2-ditetradecanoylglycerol + L-serine -> CMP + H+ + phosphatidylserine (ditetradecanoyl, n-C14:0)  (cytosol)
   Genes: BD98_RS06710

101. Phosphatidylserine decarboxylase (n-C14:0), EC 4.1.1.65
   H+ + phosphatidylserine (ditetradecanoyl, n-C14:0) -> CO2 + phosphatidylethanolamine (ditetradecanoyl, n-C14:0)  (cytosol)
   Genes: BD98_RS08490

102. diacylglycerol kinase (n-C14:1), EC 2.7.1.107
   1,2-Diacyl-sn-glycerol (ditetradec-7-enoyl, n-C14:1) + ATP -> ADP + H+ + 1,2-ditetradec-7-enoyl-sn-glycerol 3-phosphate  (cytosol)
   Genes: BD98_RS03745 or BD98_RS10200

103. CDP-diacylglycerol synthetase (n-C14:1), EC 2.7.7.41
   CTP + H+ + 1,2-ditetradec-7-enoyl-sn-glycerol 3-phosphate -> CDP-1,2-ditetradec-7-enoylglycerol + Diphosphate  (cytosol)
   Genes: BD98_RS25955 or BD98_RS23480

104. CDP-Diacylglycerol pyrophostatase (n-C14:1), EC 3.6.1.26
   CDP-1,2-ditetradec-7-enoylglycerol + H2O -> CMP + 2 H+ + 1,2-ditetradec-7-enoyl-sn-glycerol 3-phosphate  (cytosol)
   Genes: BD98_RS11665

105. Phosphatidylserine syntase (n-C14:1), EC 2.7.8.8
   CDP-1,2-ditetradec-7-enoylglycerol + L-serine -> CMP + H+ + phosphatidylserine (ditetradec-7-enoyl, n-C14:1)  (cytosol)
   Genes: BD98_RS06710

106. Phosphatidylserine decarboxylase (n-C14:1), EC 4.1.1.65
   H+ + phosphatidylserine (ditetradec-7-enoyl, n-C14:1) -> CO2 + phosphatidylethanolamine (ditetradec-7-enoyl, n-C14:1)  (cytosol)
   Genes: BD98_RS08490

107. diacylglycerol kinase (n-C16:0), EC 2.7.1.107
   1,2-Diacyl-sn-glycerol (dihexadecanoyl, n-C16:0) + ATP -> ADP + H+ + 1,2-dihexadecanoyl-sn-glycerol 3-phosphate  (cytosol)
   Genes: BD98_RS10200 or BD98_RS03745

108. CDP-diacylglycerol synthetase (n-C16:0), EC 2.7.7.41
   CTP + H+ + 1,2-dihexadecanoyl-sn-glycerol 3-phosphate -> CDP-1,2-dihexadecanoylglycerol + Diphosphate  (cytosol)
   Genes: BD98_RS25955 or BD98_RS23480

109. CDP-Diacylglycerol pyrophostatase (n-C16:0), EC 3.6.1.26
   CDP-1,2-dihexadecanoylglycerol + H2O -> CMP + 2 H+ + 1,2-dihexadecanoyl-sn-glycerol 3-phosphate  (cytosol)
   Genes: BD98_RS11665

110. Phosphatidylserine syntase (n-C16:0), EC 2.7.8.8
   CDP-1,2-dihexadecanoylglycerol + L-serine -> CMP + H+ + phosphatidylserine (dihexadecanoyl, n-C16:0)  (cytosol)
   Genes: BD98_RS06710

111. Phosphatidylserine decarboxylase (n-C16:0), EC 4.1.1.65
   H+ + phosphatidylserine (dihexadecanoyl, n-C16:0) -> CO2 + phosphatidylethanolamine (dihexadecanoyl, n-C16:0)  (cytosol)
   Genes: BD98_RS08490

112. diacylglycerol kinase (n-C16:1), EC 2.7.1.107
   1,2-Diacyl-sn-glycerol (dihexadec-9-enoyl, n-C16:1) + ATP -> ADP + H+ + 1,2-dihexadec-9-enoyl-sn-glycerol 3-phosphate  (cytosol)
   Genes: BD98_RS10200 or BD98_RS03745

113. CDP-diacylglycerol synthetase (n-C16:1), EC 2.7.7.41
   CTP + H+ + 1,2-dihexadec-9-enoyl-sn-glycerol 3-phosphate -> CDP-1,2-dihexadec-9-enoylglycerol + Diphosphate  (cytosol)
   Genes: BD98_RS23480 or BD98_RS25955

114. CDP-Diacylglycerol pyrophostatase (n-C16:1), EC 3.6.1.26
   CDP-1,2-dihexadec-9-enoylglycerol + H2O -> CMP + 2 H+ + 1,2-dihexadec-9-enoyl-sn-glycerol 3-phosphate  (cytosol)
   Genes: BD98_RS11665

115. Phosphatidylserine syntase (n-C16:1), EC 2.7.8.8
   CDP-1,2-dihexadec-9-enoylglycerol + L-serine -> CMP + H+ + phosphatidylserine (dihexadec-9-enoyl, n-C16:1)  (cytosol)
   Genes: BD98_RS06710

116. Phosphatidylserine decarboxylase (n-C16:1), EC 4.1.1.65
   H+ + phosphatidylserine (dihexadec-9-enoyl, n-C16:1) -> CO2 + phosphatidylethanolamine (dihexadec-9enoyl, n-C16:1)  (cytosol)
   Genes: BD98_RS08490

117. diacylglycerol kinase (n-C18:0), EC 2.7.1.107
   1,2-Diacyl-sn-glycerol (dioctadecanoyl, n-C18:0) + ATP -> ADP + H+ + 1,2-dioctadecanoyl-sn-glycerol 3-phosphate  (cytosol)
   Genes: BD98_RS10200 or BD98_RS03745

118. diacylglycerol kinase (n-C18:1), EC 2.7.1.107
   1,2-Diacyl-sn-glycerol (dioctadec-11-enoyl, n-C18:1) + ATP -> ADP + H+ + 1,2-dioctadec-11-enoyl-sn-glycerol 3-phosphate  (cytosol)
   Genes: BD98_RS10200 or BD98_RS03745

119. CDP-diacylglycerol synthetase (n-C18:1), EC 2.7.7.41
   CTP + H+ + 1,2-dioctadec-11-enoyl-sn-glycerol 3-phosphate -> CDP-1,2-dioctadec-11-enoylglycerol + Diphosphate  (cytosol)
   Genes: BD98_RS23480 or BD98_RS25955

120. CDP-Diacylglycerol pyrophostatase (n-C18:1), EC 3.6.1.26
   CDP-1,2-dioctadec-11-enoylglycerol + H2O -> CMP + 2 H+ + 1,2-dioctadec-11-enoyl-sn-glycerol 3-phosphate  (cytosol)
   Genes: BD98_RS11665

121. Phosphatidylserine syntase (n-C18:1), EC 2.7.8.8
   CDP-1,2-dioctadec-11-enoylglycerol + L-serine -> CMP + H+ + phosphatidylserine (dioctadec-11-enoyl, n-C18:1)  (cytosol)
   Genes: BD98_RS06710

122. Phosphatidylserine decarboxylase (n-C18:1), EC 4.1.1.65
   H+ + phosphatidylserine (dioctadec-11-enoyl, n-C18:1) -> CO2 + phosphatidylethanolamine (dioctadec-11-enoyl, n-C18:1)  (cytosol)
   Genes: BD98_RS08490

123. Glycerophosphodiester Phosphodiesterase (Glycerophosphocholine), EC 3.1.4.2, 3.1.4.46
   sn-Glycero-3-phosphocholine + H2O -> Choline + Glycerol 3-phosphate + H+  (cytosol)
   Genes: BD98_RS09010 or BD98_RS16490

124. anteisoheptadecanoyl-Diacylglycerol kinase, EC 2.7.1.107
   1,2-Dianteisoheptadecanoyl-sn-glycerol + ATP -> ADP + H+ + 1,2-dianteisoheptadecanoyl-sn-glycerol 3-phosphate (14-methyl-hexadecanoyl, anteiso-C17)  (cytosol)
   Genes: BD98_RS03745 or BD98_RS10200

125. anteisopentadecanoyl-Diacylglycerol kinase, EC 2.7.1.107
   1,2-Dianteisopentadecanoyl-sn-glycerol + ATP -> ADP + H+ + 1,2-dianteisopentadecanoyl-sn-glycerol 3-phosphate (12-methyl-tetradecanoyl, anteiso-C15)  (cytosol)
   Genes: BD98_RS03745 or BD98_RS10200

126. anteisopentadecanoyl-phosphatidate cytidylyltransferase, EC 2.7.7.41
   CTP + H+ + 1,2-dianteisopentadecanoyl-sn-glycerol 3-phosphate (12-methyl-tetradecanoyl, anteiso-C15) -> CDP-1,2-dianteisopentadecanoylglycerol (12-methyl-tetradecanoyl, anteiso-C15) + Diphosphate  (cytosol)
   Genes: BD98_RS23480 or BD98_RS25955

127. anteisopentadecanoyl-CDPdiacylglycerol-serine O-phosphatidyltransferase, EC 2.7.8.8
   CDP-1,2-dianteisopentadecanoylglycerol (12-methyl-tetradecanoyl, anteiso-C15) + L-serine -> CMP + H+ + Phosphatidylserine (12-methyl-tetradecanoyl, anteiso-C15)  (cytosol)
   Genes: BD98_RS06710

128. anteisopentadecanoyl-phosphatidylserine decarboxylase, EC 4.1.1.65
   H+ + Phosphatidylserine (12-methyl-tetradecanoyl, anteiso-C15) -> CO2 + Phosphatidylethanolamine (12-methyl-tetradecanoyl, anteiso-C15)  (cytosol)
   Genes: BD98_RS08490

129. isoheptadecanoyl-Diacylglycerol kinase, EC 2.7.1.107
   1,2-Diisoheptadecanoyl-sn-glycerol + ATP -> ADP + H+ + 1,2-diisoheptadecanoyl-sn-glycerol 3-phosphate (15-methyl-hexadecanoyl, iso-C17)  (cytosol)
   Genes: BD98_RS03745 or BD98_RS10200

130. isohexadecanoyl-Diacylglycerol kinase, EC 2.7.1.107
   1,2-Diisohexadecanoyl-sn-glycerol + ATP -> ADP + H+ + 1,2-diisohexadecanoyl-sn-glycerol 3-phosphate (14-methyl-pentadecanoyl, iso-C16)  (cytosol)
   Genes: BD98_RS03745 or BD98_RS10200

131. isohexadecanoyl-phosphatidate cytidylyltransferase, EC 2.7.7.41
   CTP + H+ + 1,2-diisohexadecanoyl-sn-glycerol 3-phosphate (14-methyl-pentadecanoyl, iso-C16) -> CDP-1,2-diisohexadecanoylglycerol (14-methyl-pentadecanoyl, iso-C16) + Diphosphate  (cytosol)
   Genes: BD98_RS23480 or BD98_RS25955

132. isohexadecanoyl-CDPdiacylglycerol-serine O-phosphatidyltransferase, EC 2.7.8.8
   CDP-1,2-diisohexadecanoylglycerol (14-methyl-pentadecanoyl, iso-C16) + L-serine -> CMP + H+ + Phosphatidylserine (14-methyl-pentadecanoyl, iso-C16)  (cytosol)
   Genes: BD98_RS06710

133. isohexadecanoyl-phosphatidylserine decarboxylase, EC 4.1.1.65
   H+ + Phosphatidylserine (14-methyl-pentadecanoyl, iso-C16) -> CO2 + Phosphatidylethanolamine (14-methyl-pentadecanoyl, iso-C16)  (cytosol)
   Genes: BD98_RS08490

134. isopentadecanoyl-Diacylglycerol kinase, EC 2.7.1.107
   1,2-Diisopentadecanoyl-sn-glycerol + ATP -> ADP + H+ + 1,2-diisopentadecanoyl-sn-glycerol 3-phosphate (13-methyl-tetradecanoyl, iso-C15)  (cytosol)
   Genes: BD98_RS03745 or BD98_RS10200

135. isopentadecanoyl-phosphatidate cytidylyltransferase, EC 2.7.7.41
   CTP + H+ + 1,2-diisopentadecanoyl-sn-glycerol 3-phosphate (13-methyl-tetradecanoyl, iso-C15) -> CDP-1,2-diisopentadecanoylglycerol (13-methyl-tetradecanoyl, iso-C15) + Diphosphate  (cytosol)
   Genes: BD98_RS23480 or BD98_RS25955

136. isopentadecanoyl-CDPdiacylglycerol-serine O-phosphatidyltransferase, EC 2.7.8.8
   CDP-1,2-diisopentadecanoylglycerol (13-methyl-tetradecanoyl, iso-C15) + L-serine -> CMP + H+ + Phosphatidylserine (13-methyl-tetradecanoyl, iso-C15)  (cytosol)
   Genes: BD98_RS06710

137. isopentadecanoyl-phosphatidylserine decarboxylase, EC 4.1.1.65
   H+ + Phosphatidylserine (13-methyl-tetradecanoyl, iso-C15) -> CO2 + Phosphatidylethanolamine (13-methyl-tetradecanoyl, iso-C15)  (cytosol)
   Genes: BD98_RS08490

138. isotetradecanoyl-Diacylglycerol kinase, EC 2.7.1.107
   1,2-Diisotetradecanoyl-sn-glycerol + ATP -> ADP + H+ + 1,2-diisotetradecanoyl-sn-glycerol 3-phosphate (12-methyl-tridecanoyl, iso-C14)  (cytosol)
   Genes: BD98_RS10200 or BD98_RS03745

139. isotetradecanoyl-phosphatidate cytidylyltransferase, EC 2.7.7.41
   CTP + H+ + 1,2-diisotetradecanoyl-sn-glycerol 3-phosphate (12-methyl-tridecanoyl, iso-C14) -> CDP-1,2-diisotetradecanoylglycerol (12-methyl-tridecanoyl, iso-C14) + Diphosphate  (cytosol)
   Genes: BD98_RS25955 or BD98_RS23480

140. isotetradecanoyl-CDPdiacylglycerol-serine O-phosphatidyltransferase, EC 2.7.8.8
   CDP-1,2-diisotetradecanoylglycerol (12-methyl-tridecanoyl, iso-C14) + L-serine -> CMP + H+ + Phosphatidylserine (12-methyl-tridecanoyl, iso-C14)  (cytosol)
   Genes: BD98_RS06710

141. isotetradecanoyl-phosphatidylserine decarboxylase, EC 4.1.1.65
   H+ + Phosphatidylserine (12-methyl-tridecanoyl, iso-C14) -> CO2 + Phosphatidylethanolamine (12-methyl-tridecanoyl, iso-C14)  (cytosol)
   Genes: BD98_RS08490

142. Lysophospholipase L1 (2-acylglycerophosphoethanolamine, n-C12:0), EC 3.1.1.5
   1-Acyl-sn-glycero-3-phosphoethanolamine (n-C12:0) + H2O -> laurate + sn-Glycero-3-phosphoethanolamine + H+  (cytosol)
   Genes: BD98_RS27365

143. Glycerophosphodiester phosphodiesterase (Glycerophosphoethanolamine), EC 3.1.4.46
   sn-Glycero-3-phosphoethanolamine + H2O -> Ethanolamine + Glycerol 3-phosphate + H+  (cytosol)
   Genes: BD98_RS09010 or BD98_RS16490

144. Lysophospholipase L1 (2-acylglycerophosphoethanolamine, n-C14:0), EC 3.1.1.5
   1-Acyl-sn-glycero-3-phosphoethanolamine (n-C14:0) + H2O -> sn-Glycero-3-phosphoethanolamine + H+ + tetradecanoate (n-C14:0)  (cytosol)
   Genes: BD98_RS27365

145. Lysophospholipase L1 (2-acylglycerophosphoethanolamine, n-C14:1), EC 3.1.1.5
   1-Acyl-sn-glycero-3-phosphoethanolamine (n-C14:1) + H2O -> sn-Glycero-3-phosphoethanolamine + H+ + tetradecenoate (n-C14:1)  (cytosol)
   Genes: BD98_RS27365

146. Lysophospholipase L1 (2-acylglycerophosphoethanolamine, n-C16:0), EC 3.1.1.5
   1-Acyl-sn-glycero-3-phosphoethanolamine (n-C16:0) + H2O -> sn-Glycero-3-phosphoethanolamine + H+ + Hexadecanoate (n-C16:0)  (cytosol)
   Genes: BD98_RS27365

147. Lysophospholipase L1 (2-acylglycerophosphoethanolamine, n-C16:1), EC 3.1.1.5
   1-Acyl-sn-glycero-3-phosphoethanolamine (n-C16:1) + H2O -> sn-Glycero-3-phosphoethanolamine + H+ + Hexadecenoate (n-C16:1)  (cytosol)
   Genes: BD98_RS27365

148. Lysophospholipase L1 (2-acylglycerophosphoethanolamine, n-C18:0), EC 3.1.1.5
   1-Acyl-sn-glycero-3-phosphoethanolamine (n-C18:0) + H2O -> sn-Glycero-3-phosphoethanolamine + H+ + octadecanoate (n-C18:0)  (cytosol)
   Genes: BD98_RS27365

149. Lysophospholipase L1 (2-acylglycerophosphoethanolamine, n-C18:1), EC 3.1.1.5
   1-Acyl-sn-glycero-3-phosphoethanolamine (n-C18:1) + H2O -> sn-Glycero-3-phosphoethanolamine + H+ + octadecenoate (n-C18:1)  (cytosol)
   Genes: BD98_RS27365

150. Lysophospholipase L1 (2-acylglycerophosphoglycerol, n-C12:0), EC 3.1.1.5
   1-Acyl-sn-glycero-3-phosphoglycerol (n-C12:0) + H2O -> laurate + Glycerophosphoglycerol + H+  (cytosol)
   Genes: BD98_RS27365

151. Glycerophosphodiester phosphodiesterase (Glycerophosphoglycerol), EC 3.1.4.46
   Glycerophosphoglycerol + H2O -> Glycerol 3-phosphate + Glycerol + H+  (cytosol)
   Genes: BD98_RS09010 or BD98_RS16490

152. Lysophospholipase L1 (2-acylglycerophosphoglycerol, n-C14:0), EC 3.1.1.5
   1-Acyl-sn-glycero-3-phosphoglycerol (n-C14:0) + H2O -> Glycerophosphoglycerol + H+ + tetradecanoate (n-C14:0)  (cytosol)
   Genes: BD98_RS27365

153. Lysophospholipase L1 (2-acylglycerophosphoglycerol, n-C14:1), EC 3.1.1.5
   1-Acyl-sn-glycero-3-phosphoglycerol (n-C14:1) + H2O -> Glycerophosphoglycerol + H+ + tetradecenoate (n-C14:1)  (cytosol)
   Genes: BD98_RS27365

154. Lysophospholipase L1 (2-acylglycerophosphoglycerol, n-C16:0), EC 3.1.1.5
   1-Acyl-sn-glycero-3-phosphoglycerol (n-C16:0) + H2O -> Glycerophosphoglycerol + H+ + Hexadecanoate (n-C16:0)  (cytosol)
   Genes: BD98_RS27365

155. Lysophospholipase L1 (2-acylglycerophosphoglycerol, n-C16:1), EC 3.1.1.5
   1-Acyl-sn-glycero-3-phosphoglycerol (n-C16:1) + H2O -> Glycerophosphoglycerol + H+ + Hexadecenoate (n-C16:1)  (cytosol)
   Genes: BD98_RS27365

156. Lysophospholipase L1 (2-acylglycerophosphoglycerol, n-C18:0), EC 3.1.1.5
   1-Acyl-sn-glycero-3-phosphoglycerol (n-C18:0) + H2O -> Glycerophosphoglycerol + H+ + octadecanoate (n-C18:0)  (cytosol)
   Genes: BD98_RS27365

157. Lysophospholipase L1 (2-acylglycerophosphoglycerol, n-C18:1), EC 3.1.1.5
   1-Acyl-sn-glycero-3-phosphoglycerol (n-C18:1) + H2O -> Glycerophosphoglycerol + H+ + octadecenoate (n-C18:1)  (cytosol)
   Genes: BD98_RS27365

158. Lysophospholipase L2 (2-acylglycerophosphotidate, n-C12:0), EC 3.1.1.5
   2-dodecanoyl-sn-glycerol 3-phosphate + H2O -> laurate + Glycerol 3-phosphate + 2 H+  (cytosol)
   Genes: BD98_RS27365

159. Lysophospholipase L2 (2-acylglycerophosphotidate, n-C14:0), EC 3.1.1.5
   2-tetradecanoyl-sn-glycerol 3-phosphate + H2O -> Glycerol 3-phosphate + 2 H+ + tetradecanoate (n-C14:0)  (cytosol)
   Genes: BD98_RS27365

160. Lysophospholipase L2 (2-acylglycerophosphotidate, n-C14:1), EC 3.1.1.5
   2-tetradec-7-enoyl-sn-glycerol 3-phosphate + H2O -> Glycerol 3-phosphate + 2 H+ + tetradecenoate (n-C14:1)  (cytosol)
   Genes: BD98_RS27365

161. Lysophospholipase L2 (2-acylglycerophosphotidate, n-C16:0), EC 3.1.1.5
   2-hexadecanoyl-sn-glycerol 3-phosphate + H2O -> Glycerol 3-phosphate + 2 H+ + Hexadecanoate (n-C16:0)  (cytosol)
   Genes: BD98_RS27365

162. Lysophospholipase L2 (2-acylglycerophosphotidate, n-C16:1), EC 3.1.1.5
   2-hexadec-9-enoyl-sn-glycerol 3-phosphate + H2O -> Glycerol 3-phosphate + 2 H+ + Hexadecenoate (n-C16:1)  (cytosol)
   Genes: BD98_RS27365

163. Lysophospholipase L2 (2-acylglycerophosphotidate, n-C18:0), EC 3.1.1.5
   2-octadecanoyl-sn-glycerol 3-phosphate + H2O -> Glycerol 3-phosphate + 2 H+ + octadecanoate (n-C18:0)  (cytosol)
   Genes: BD98_RS27365

164. Lysophospholipase L2 (2-acylglycerophosphotidate, n-C18:1), EC 3.1.1.5
   2-octadec-11-enoyl-sn-glycerol 3-phosphate + H2O -> Glycerol 3-phosphate + 2 H+ + octadecenoate (n-C18:1)  (cytosol)
   Genes: BD98_RS27365

165. Lysophospholipase L2 (2-acylglycerophosphoethanolamine, n-C12:0), EC 3.1.1.5
   2-Acyl-sn-glycero-3-phosphoethanolamine (n-C12:0) + H2O -> laurate + sn-Glycero-3-phosphoethanolamine + H+  (cytosol)
   Genes: BD98_RS27365

166. Lysophospholipase L2 (2-acylglycerophosphoethanolamine, n-C14:0), EC 3.1.1.5
   2-Acyl-sn-glycero-3-phosphoethanolamine (n-C14:0) + H2O -> sn-Glycero-3-phosphoethanolamine + H+ + tetradecanoate (n-C14:0)  (cytosol)
   Genes: BD98_RS27365

167. Lysophospholipase L2 (2-acylglycerophosphoethanolamine, n-C14:1), EC 3.1.1.5
   2-Acyl-sn-glycero-3-phosphoethanolamine (n-C14:1) + H2O -> sn-Glycero-3-phosphoethanolamine + H+ + tetradecenoate (n-C14:1)  (cytosol)
   Genes: BD98_RS27365

168. Lysophospholipase L2 (2-acylglycerophosphoethanolamine, n-C16:0), EC 3.1.1.5
   2-Acyl-sn-glycero-3-phosphoethanolamine (n-C16:0) + H2O -> sn-Glycero-3-phosphoethanolamine + H+ + Hexadecanoate (n-C16:0)  (cytosol)
   Genes: BD98_RS27365

169. Lysophospholipase L2 (2-acylglycerophosphoethanolamine, n-C16:1), EC 3.1.1.5
   2-Acyl-sn-glycero-3-phosphoethanolamine (n-C16:1) + H2O -> sn-Glycero-3-phosphoethanolamine + H+ + Hexadecenoate (n-C16:1)  (cytosol)
   Genes: BD98_RS27365

170. Lysophospholipase L2 (2-acylglycerophosphoethanolamine, n-C18:0), EC 3.1.1.5
   2-Acyl-sn-glycero-3-phosphoethanolamine (n-C18:0) + H2O -> sn-Glycero-3-phosphoethanolamine + H+ + octadecanoate (n-C18:0)  (cytosol)
   Genes: BD98_RS27365

171. Lysophospholipase L2 (2-acylglycerophosphoethanolamine, n-C18:1), EC 3.1.1.5
   2-Acyl-sn-glycero-3-phosphoethanolamine (n-C18:1) + H2O -> sn-Glycero-3-phosphoethanolamine + H+ + octadecenoate (n-C18:1)  (cytosol)
   Genes: BD98_RS27365

172. Lysophospholipase L2 (2-acylglycerophosphoglycerol, n-C12:0), EC 3.1.1.5
   2-Acyl-sn-glycero-3-phosphoglycerol (n-C12:0) + H2O -> laurate + Glycerophosphoglycerol + H+  (cytosol)
   Genes: BD98_RS27365

173. Lysophospholipase L2 (2-acylglycerophosphoglycerol, n-C14:0), EC 3.1.1.5
   2-Acyl-sn-glycero-3-phosphoglycerol (n-C14:0) + H2O -> Glycerophosphoglycerol + H+ + tetradecanoate (n-C14:0)  (cytosol)
   Genes: BD98_RS27365

174. Lysophospholipase L2 (2-acylglycerophosphoglycerol, n-C14:1), EC 3.1.1.5
   2-Acyl-sn-glycero-3-phosphoglycerol (n-C14:1) + H2O -> Glycerophosphoglycerol + H+ + tetradecenoate (n-C14:1)  (cytosol)
   Genes: BD98_RS27365

175. Lysophospholipase L2 (2-acylglycerophosphoglycerol, n-C16:0), EC 3.1.1.5
   2-Acyl-sn-glycero-3-phosphoglycerol (n-C16:0) + H2O -> Glycerophosphoglycerol + H+ + Hexadecanoate (n-C16:0)  (cytosol)
   Genes: BD98_RS27365

176. Lysophospholipase L2 (2-acylglycerophosphoglycerol, n-C16:1), EC 3.1.1.5
   2-Acyl-sn-glycero-3-phosphoglycerol (n-C16:1) + H2O -> Glycerophosphoglycerol + H+ + Hexadecenoate (n-C16:1)  (cytosol)
   Genes: BD98_RS27365

177. Lysophospholipase L2 (2-acylglycerophosphoglycerol, n-C18:0), EC 3.1.1.5
   2-Acyl-sn-glycero-3-phosphoglycerol (n-C18:0) + H2O -> Glycerophosphoglycerol + H+ + octadecanoate (n-C18:0)  (cytosol)
   Genes: BD98_RS27365

178. Lysophospholipase L2 (2-acylglycerophosphoglycerol, n-C18:1), EC 3.1.1.5
   2-Acyl-sn-glycero-3-phosphoglycerol (n-C18:1) + H2O -> Glycerophosphoglycerol + H+ + octadecenoate (n-C18:1)  (cytosol)
   Genes: BD98_RS27365